Purine metabolism in Mycoplasma pulmonis (strain UAB CTIP)
Subsystem of Path2Models BMID000000140323, a genome-scale metabolic model of Mycoplasma pulmonis (strain UAB CTIP). It holds 43 reactions and 21 genes.
The model assigns no subsystems; reactions are grouped by the KEGG pathway of their KEGG reaction, so a group may be only a fragment of its pathway. Arrows are two-way because the pipeline did not curate directions.

1. ATP:pyruvate 2-O-phosphotransferase (MNXR4545_i), EC 2.7.1.40
   pyruvate + ATP ⇌ H(+) + ADP + phosphoenolpyruvate  (intracellular)
   Genes: MYPU_2400

2. GTP:pyruvate 2-O-phosphotransferase (MNXR59149_i), EC 2.7.1.40
   H(+) + pyruvate + GTP ⇌ H(+) + GDP(2-) + phosphoenolpyruvate  (intracellular)
   Genes: MYPU_2400

3. 2'-Deoxyguanosine 5'-diphosphate:oxidized-thioredoxin 2'-oxidoreductase (MNXR55888_i), EC 1.17.4.1
   thioredoxin + GDP(2-) ⇌ thioredoxin disulfide + H2O + dGDP  (intracellular)
   Genes: MYPU_5390 or MYPU_5410

4. ATP:dGMP phosphotransferase (MNXR55214_i), EC 2.7.4.12, 2.7.4.8
   dGDP + ADP ⇌ ATP + dGMP(2-)  (intracellular)
   Genes: MYPU_6870

5. 2'-Deoxyguanosine 5'-monophosphate phosphohydrolase (MNXR3881_i), EC 3.1.3.2, 3.1.3.31, 3.1.3.5, 3.1.3.6, 3.6.1.11
   H2O + dGMP(2-) ⇌ 2'-deoxyguanosine + phosphate  (intracellular)
   Genes: MYPU_0550

6. Deoxyguanosine:orthophosphate ribosyltransferase (MNXR4525_i), EC 2.4.2.1, 2.4.2.4
   guanine + 2-deoxy-alpha-D-ribose 1-phosphate(2-) ⇌ 2'-deoxyguanosine + phosphate  (intracellular)
   Genes: MYPU_6450

7. ATP:deoxyguanosine 5'-phosphotransferase (MNXR1527_i), EC 2.7.1.113, 2.7.1.74
   H(+) + dGMP(2-) + ADP ⇌ ATP + 2'-deoxyguanosine  (intracellular)
   Genes: MYPU_0550

8. dGTP:pyruvate 2-O-phosphotransferase (MNXR59293_i), EC 2.7.1.40
   pyruvate + dGTP(3-) ⇌ H(+) + dGDP + phosphoenolpyruvate  (intracellular)
   Genes: MYPU_2400

9. ATP:dGDP phosphotransferase (MNXR55762_i), EC 2.7.4.6
   H(+) + ATP + dGDP ⇌ dGTP(3-) + ADP  (intracellular)
   Genes: MYPU_2400

10. Deoxyguanosine 5'-triphosphate:DNA deoxynucleotidyltransferase (DNA-directed) (MNXR14583_i), EC 2.7.7.7
   diphosphate(3-) + DNA ⇌ dGTP(3-) + DNA  (intracellular)
   Genes: MYPU_0020 or MYPU_0490 or MYPU_0530 or MYPU_4620 or MYPU_6750 or MYPU_7190 or MYPU_7200

11. Deoxyadenosine 5'-triphosphate:DNA deoxynucleotidyltransferase (DNA-directed) (MNXR14582_i), EC 2.7.7.7
   diphosphate(3-) + DNA ⇌ dATP + DNA  (intracellular)
   Genes: MYPU_0020 or MYPU_0490 or MYPU_0530 or MYPU_4620 or MYPU_6750 or MYPU_7190 or MYPU_7200

12. dATP:pyruvate 2-O-phosphotransferase (MNXR59224_i), EC 2.7.1.40
   pyruvate + dATP ⇌ H(+) + dADP + phosphoenolpyruvate  (intracellular)
   Genes: MYPU_2400

13. 2'-Deoxyadenosine 5'-diphosphate:oxidized-thioredoxin 2'-oxidoreductase (MNXR55886_i), EC 1.17.4.1
   thioredoxin + ADP ⇌ thioredoxin disulfide + H2O + dADP  (intracellular)
   Genes: MYPU_5390 or MYPU_5410

14. ATP:dAMP phosphotransferase (MNXR55198_i), EC 2.7.4.11, 2.7.4.3
   dADP + ADP ⇌ ATP + dAMP  (intracellular)
   Genes: MYPU_5670

15. 2'-Deoxyadenosine 5'-monophosphate phosphohydrolase (MNXR3879_i), EC 3.1.3.5
   H2O + dAMP ⇌ 2'-deoxyadenosine + phosphate  (intracellular)
   Genes: MYPU_0550

16. Deoxyadenosine:orthophosphate ribosyltransferase (MNXR4523_i), EC 2.4.2.1, 2.4.2.4
   adenine + 2-deoxy-alpha-D-ribose 1-phosphate(2-) ⇌ 2'-deoxyadenosine + phosphate  (intracellular)
   Genes: MYPU_6450

17. ATP:deoxyadenosine 5'-phosphotransferase (MNXR1405_i), EC 2.7.1.74, 2.7.1.76
   H(+) + dAMP + ADP ⇌ ATP + 2'-deoxyadenosine  (intracellular)
   Genes: MYPU_0550

18. ATP:dADP phosphotransferase (MNXR55765_i), EC 2.7.4.6
   ATP + dADP ⇌ dATP + ADP  (intracellular)
   Genes: MYPU_2400

19. ATP:GMP phosphotransferase (MNXR55568_i), EC 2.7.4.8
   H(+) + GMP(3-) + ATP ⇌ GDP(2-) + ADP  (intracellular)
   Genes: MYPU_6870

20. ATP:GDP phosphotransferase (MNXR55757_i), EC 2.7.4.6, 2.7.4.8
   H(+) + GTP + ADP ⇌ ATP + GDP(2-)  (intracellular)
   Genes: MYPU_2400

21. ATP:D-ribose-5-phosphate diphosphotransferase (MNXR55861_i), EC 2.7.6.1
   H(+) + AMP + 5-phosphoribosyl diphosphate ⇌ ATP + D-ribose 5-phosphate  (intracellular)
   Genes: MYPU_1270

22. D-Ribose 1,5-phosphomutase (MNXR55844_i), EC 5.4.2.2, 5.4.2.7
   alpha-D-ribose 1-phosphate(2-) ⇌ D-ribose 5-phosphate  (intracellular)
   Genes: MYPU_2770

23. 5'-Inosinate phosphoribohydrolase (MNXR56494_i), EC 3.2.2.12
   hypoxanthine + D-ribose 5-phosphate ⇌ IMP(2-) + H2O  (intracellular)
   Genes: MYPU_5510

24. Inosine 5'-monophosphate phosphohydrolase (MNXR3873_i), EC 3.1.3.1, 3.1.3.31, 3.1.3.5
   inosine + phosphate ⇌ IMP(2-) + H2O  (intracellular)
   Genes: MYPU_0550

25. IMP:diphosphate phospho-D-ribosyltransferase (MNXR55640_i), EC 2.4.2.8
   hypoxanthine + 5-phosphoribosyl diphosphate ⇌ diphosphate(3-) + IMP(2-)  (intracellular)
   Genes: MYPU_5510

26. ATP:polynucleotide adenylyltransferase (MNXR59150_i), EC 2.7.7.19, 2.7.7.48, 2.7.7.6
   ATP + A 3'-phosphopolynucleotide ⇌ diphosphate(3-) + A 3'-phosphopolynucleotide  (intracellular)
   Genes: MYPU_5450 or MYPU_5460 or MYPU_5610

27. GTP:RNA guanylyltransferase (DNA-directed) (MNXR59156_i), EC 2.7.7.48, 2.7.7.6
   A 3'-phosphopolynucleotide + GTP ⇌ diphosphate(3-) + A 3'-phosphopolynucleotide  (intracellular)
   Genes: MYPU_5450 or MYPU_5460 or MYPU_5610

28. AMP:diphosphate phospho-D-ribosyltransferase (MNXR54984_i), EC 2.4.2.7, 2.4.2.8
   adenine + 5-phosphoribosyl diphosphate ⇌ diphosphate(3-) + AMP  (intracellular)
   Genes: MYPU_3220

29. XMP:pyrophosphate phosphoribosyltransferase (MNXR56050_i), EC 2.4.2.22, 2.4.2.8
   9H-xanthine + 5-phosphoribosyl diphosphate ⇌ diphosphate(3-) + 5'-xanthylate(2-)  (intracellular)
   Genes: MYPU_5510

30. GMP:diphosphate 5-phospho-alpha-D-ribosyltransferase (MNXR55611_i), EC 2.4.2.22, 2.4.2.7, 2.4.2.8
   guanine + 5-phosphoribosyl diphosphate ⇌ diphosphate(3-) + GMP(3-)  (intracellular)
   Genes: MYPU_5510 or MYPU_3220

31. Guanosine 5'-monophosphate phosphohydrolase (MNXR3882_i), EC 3.1.3.1, 3.1.3.2, 3.1.3.25, 3.1.3.31, 3.1.3.5, 3.1.3.6, 3.6.1.11
   guanosine + phosphate ⇌ GMP(3-) + H2O  (intracellular)
   Genes: MYPU_0550

32. 1-(5'-Phosphoribosyl)-5-amino-4-imidazolecarboxamide:pyrophosphate phosphoribosyltransferase (MNXR54985_i), EC 2.4.2.7
   5-phosphoribosyl diphosphate + 5-amino-4-imidazolecarboxyamide ⇌ diphosphate(3-) + 5-amino-1-(5-phospho-D-ribosyl)imidazole-4-carboxamide(2-)  (intracellular)
   Genes: MYPU_3220

33. Xanthosine 5'-phosphate phosphohydrolase (MNXR3872_i), EC 3.1.3.5
   H2O + 5'-xanthylate(2-) ⇌ xanthosine + phosphate  (intracellular)
   Genes: MYPU_0550

34. Xanthosine:orthophosphate ribosyltransferase (MNXR4528_i), EC 2.4.2.-, 2.4.2.1
   9H-xanthine + alpha-D-ribose 1-phosphate(2-) ⇌ xanthosine + phosphate  (intracellular)
   Genes: MYPU_6450

35. ATP:AMP phosphotransferase (MNXR479_i), EC 2.7.4.3
   AMP + ATP ⇌ 2 ADP  (intracellular)
   Genes: MYPU_5670

36. Deoxyinosine:orthophosphate ribosyltransferase (MNXR4527_i), EC 2.4.2.1, 2.4.2.4
   hypoxanthine + 2-deoxy-alpha-D-ribose 1-phosphate(2-) ⇌ phosphate + 2'-deoxyinosine  (intracellular)
   Genes: MYPU_6450

37. ATP:ADP phosphatransferase (MNXR883_i), EC 2.4.2.12, 2.7.4.6, 3.6.4.10
   ATP + ADP ⇌ ATP + ADP  (intracellular)
   Genes: MYPU_2400

38. ATP:adenosine 5'-phosphotransferase (MNXR486_i), EC 2.7.1.20, 2.7.1.74
   H(+) + AMP + ADP ⇌ adenosine + ATP  (intracellular)
   Genes: MYPU_0550

39. Adenosine 5'-monophosphate phosphohydrolase (MNXR3880_i), EC 3.1.3.1, 3.1.3.2, 3.1.3.31, 3.1.3.5, 3.1.3.6, 3.6.1.11, 3.6.1.5, 3.6.1.9
   adenosine + phosphate ⇌ AMP + H2O  (intracellular)
   Genes: MYPU_0550

40. Adenosine:phosphate alpha-D-ribosyltransferase (MNXR4522_i), EC 2.4.2.1, 2.4.2.28
   adenosine + phosphate ⇌ adenine + alpha-D-ribose 1-phosphate(2-)  (intracellular)
   Genes: MYPU_6450

41. Adenosine ribohydrolase (MNXR56080_i), EC 3.2.2.1, 3.2.2.7, 3.2.2.8
   H2O + adenosine ⇌ adenine + beta-D-ribose  (intracellular)
   Genes: MYPU_6450

42. inosine:phosphate alpha-D-ribosyltransferase (MNXR4526_i), EC 2.4.2.1, 2.4.2.15, 2.4.2.44
   hypoxanthine + alpha-D-ribose 1-phosphate(2-) ⇌ inosine + phosphate  (intracellular)
   Genes: MYPU_6450

43. guanosine:phosphate alpha-D-ribosyltransferase (MNXR4524_i), EC 2.4.2.1, 2.4.2.15
   guanine + alpha-D-ribose 1-phosphate(2-) ⇌ guanosine + phosphate  (intracellular)
   Genes: MYPU_6450